ecModel_batch (SysBioChalmers/EnzymeConstrained_humanModels): Estrogen metabolism (part 3 of 4)
Organism: Homo sapiens
839 reactions and 33 genes.

440. (No7)
   2.8935e-08 prot_P21266 [extracellular] + pmet_HMR_2073 [mitochondria] -> estrone-2,3-quinone [mitochondria] + GSH [mitochondria]
   Genes: GSTM3

441. (No8)
   2.8935e-08 prot_O14880 [extracellular] + pmet_HMR_2073 [mitochondria] -> estrone-2,3-quinone [mitochondria] + GSH [mitochondria]
   Genes: MGST3

442. (No9)
   2.8935e-08 prot_P78417 [extracellular] + pmet_HMR_2073 [mitochondria] -> estrone-2,3-quinone [mitochondria] + GSH [mitochondria]
   Genes: GSTO1

443. (No10)
   2.8935e-08 prot_Q03013 [extracellular] + pmet_HMR_2073 [mitochondria] -> estrone-2,3-quinone [mitochondria] + GSH [mitochondria]
   Genes: GSTM4

444. (No11)
   2.8935e-08 prot_O15217 [extracellular] + pmet_HMR_2073 [mitochondria] -> estrone-2,3-quinone [mitochondria] + GSH [mitochondria]
   Genes: GSTA4

445. (No12)
   2.8935e-08 prot_Q9Y2Q3 [extracellular] + pmet_HMR_2073 [mitochondria] -> estrone-2,3-quinone [mitochondria] + GSH [mitochondria]
   Genes: GSTK1

446. (No13)
   2.8935e-08 prot_P28161 [extracellular] + pmet_HMR_2073 [mitochondria] -> estrone-2,3-quinone [mitochondria] + GSH [mitochondria]
   Genes: GSTM2

447. (No14)
   2.8935e-08 prot_P08263 [extracellular] + pmet_HMR_2073 [mitochondria] -> estrone-2,3-quinone [mitochondria] + GSH [mitochondria]
   Genes: GSTA1

448. (reversible) (No2)
   2.0276e-07 prot_P09211 [extracellular] + pmet_HMR_2073_REV [mitochondria] -> 2-hydroxyestrone-4-S-glutathione [mitochondria]
   Genes: GSTP1

449. (reversible) (No3)
   2.0276e-07 prot_Q99735 [extracellular] + pmet_HMR_2073_REV [mitochondria] -> 2-hydroxyestrone-4-S-glutathione [mitochondria]
   Genes: MGST2

450. (reversible) (No4)
   2.0276e-07 prot_O43708 [extracellular] + pmet_HMR_2073_REV [mitochondria] -> 2-hydroxyestrone-4-S-glutathione [mitochondria]
   Genes: GSTZ1

451. (reversible) (No5)
   2.0276e-07 prot_P0CG30 [extracellular] + pmet_HMR_2073_REV [mitochondria] -> 2-hydroxyestrone-4-S-glutathione [mitochondria]
   Genes: GSTT2B

452. (reversible) (No6)
   2.0276e-07 prot_P09488 [extracellular] + pmet_HMR_2073_REV [mitochondria] -> 2-hydroxyestrone-4-S-glutathione [mitochondria]
   Genes: GSTM1

453. (reversible) (No7)
   2.0276e-07 prot_P21266 [extracellular] + pmet_HMR_2073_REV [mitochondria] -> 2-hydroxyestrone-4-S-glutathione [mitochondria]
   Genes: GSTM3

454. (reversible) (No8)
   2.0276e-07 prot_O14880 [extracellular] + pmet_HMR_2073_REV [mitochondria] -> 2-hydroxyestrone-4-S-glutathione [mitochondria]
   Genes: MGST3

455. (reversible) (No9)
   2.0276e-07 prot_P78417 [extracellular] + pmet_HMR_2073_REV [mitochondria] -> 2-hydroxyestrone-4-S-glutathione [mitochondria]
   Genes: GSTO1

456. (reversible) (No10)
   2.0276e-07 prot_Q03013 [extracellular] + pmet_HMR_2073_REV [mitochondria] -> 2-hydroxyestrone-4-S-glutathione [mitochondria]
   Genes: GSTM4

457. (reversible) (No11)
   2.0276e-07 prot_O15217 [extracellular] + pmet_HMR_2073_REV [mitochondria] -> 2-hydroxyestrone-4-S-glutathione [mitochondria]
   Genes: GSTA4

458. (reversible) (No12)
   2.0276e-07 prot_Q9Y2Q3 [extracellular] + pmet_HMR_2073_REV [mitochondria] -> 2-hydroxyestrone-4-S-glutathione [mitochondria]
   Genes: GSTK1

459. (reversible) (No13)
   2.0276e-07 prot_P28161 [extracellular] + pmet_HMR_2073_REV [mitochondria] -> 2-hydroxyestrone-4-S-glutathione [mitochondria]
   Genes: GSTM2

460. (reversible) (No14)
   2.0276e-07 prot_P08263 [extracellular] + pmet_HMR_2073_REV [mitochondria] -> 2-hydroxyestrone-4-S-glutathione [mitochondria]
   Genes: GSTA1

461. (No2)
   2.8935e-08 prot_P09211 [extracellular] + pmet_HMR_2069 [mitochondria] -> estrone-2,3-quinone [mitochondria] + GSH [mitochondria]
   Genes: GSTP1

462. (No3)
   2.8935e-08 prot_Q99735 [extracellular] + pmet_HMR_2069 [mitochondria] -> estrone-2,3-quinone [mitochondria] + GSH [mitochondria]
   Genes: MGST2

463. (No4)
   2.8935e-08 prot_O43708 [extracellular] + pmet_HMR_2069 [mitochondria] -> estrone-2,3-quinone [mitochondria] + GSH [mitochondria]
   Genes: GSTZ1

464. (No5)
   2.8935e-08 prot_P0CG30 [extracellular] + pmet_HMR_2069 [mitochondria] -> estrone-2,3-quinone [mitochondria] + GSH [mitochondria]
   Genes: GSTT2B

465. (No6)
   2.8935e-08 prot_P09488 [extracellular] + pmet_HMR_2069 [mitochondria] -> estrone-2,3-quinone [mitochondria] + GSH [mitochondria]
   Genes: GSTM1

466. (No7)
   2.8935e-08 prot_P21266 [extracellular] + pmet_HMR_2069 [mitochondria] -> estrone-2,3-quinone [mitochondria] + GSH [mitochondria]
   Genes: GSTM3

467. (No8)
   2.8935e-08 prot_O14880 [extracellular] + pmet_HMR_2069 [mitochondria] -> estrone-2,3-quinone [mitochondria] + GSH [mitochondria]
   Genes: MGST3

468. (No9)
   2.8935e-08 prot_P78417 [extracellular] + pmet_HMR_2069 [mitochondria] -> estrone-2,3-quinone [mitochondria] + GSH [mitochondria]
   Genes: GSTO1

469. (No10)
   2.8935e-08 prot_Q03013 [extracellular] + pmet_HMR_2069 [mitochondria] -> estrone-2,3-quinone [mitochondria] + GSH [mitochondria]
   Genes: GSTM4

470. (No11)
   2.8935e-08 prot_O15217 [extracellular] + pmet_HMR_2069 [mitochondria] -> estrone-2,3-quinone [mitochondria] + GSH [mitochondria]
   Genes: GSTA4

471. (No12)
   2.8935e-08 prot_Q9Y2Q3 [extracellular] + pmet_HMR_2069 [mitochondria] -> estrone-2,3-quinone [mitochondria] + GSH [mitochondria]
   Genes: GSTK1

472. (No13)
   2.8935e-08 prot_P28161 [extracellular] + pmet_HMR_2069 [mitochondria] -> estrone-2,3-quinone [mitochondria] + GSH [mitochondria]
   Genes: GSTM2

473. (No14)
   2.8935e-08 prot_P08263 [extracellular] + pmet_HMR_2069 [mitochondria] -> estrone-2,3-quinone [mitochondria] + GSH [mitochondria]
   Genes: GSTA1

474. (arm)
   2-hydroxyestrone-1-S-glutathione -> pmet_HMR_2070  (endoplasmic reticulum)
   Genes: MGST1 or GSTP1 or MGST2 or GSTT2 or GSTZ1 or GSTT2B or GSTM1 or GSTM3 or MGST3 or GSTO1 or GSTM4 or GSTA4 or GSTK1 or GSTM2 or GSTA1

475. (No1)
   2.8935e-08 prot_P10620 [extracellular] + pmet_HMR_2070 [endoplasmic reticulum] -> estrone-2,3-quinone [endoplasmic reticulum] + GSH [endoplasmic reticulum]
   Genes: MGST1

476. (reversible) (arm)
   estrone-2,3-quinone + GSH -> pmet_HMR_2070_REV  (endoplasmic reticulum)
   Genes: MGST1 or GSTP1 or MGST2 or GSTT2 or GSTZ1 or GSTT2B or GSTM1 or GSTM3 or MGST3 or GSTO1 or GSTM4 or GSTA4 or GSTK1 or GSTM2 or GSTA1

477. (reversible) (No1)
   2.0276e-07 prot_P10620 [extracellular] + pmet_HMR_2070_REV [endoplasmic reticulum] -> 2-hydroxyestrone-1-S-glutathione [endoplasmic reticulum]
   Genes: MGST1

478. (reversible) (No2)
   2.0276e-07 prot_P09211 [extracellular] + pmet_HMR_2070_REV [endoplasmic reticulum] -> 2-hydroxyestrone-1-S-glutathione [endoplasmic reticulum]
   Genes: GSTP1

479. (reversible) (No3)
   2.0276e-07 prot_Q99735 [extracellular] + pmet_HMR_2070_REV [endoplasmic reticulum] -> 2-hydroxyestrone-1-S-glutathione [endoplasmic reticulum]
   Genes: MGST2

480. (reversible) (No4)
   2.0276e-07 prot_O43708 [extracellular] + pmet_HMR_2070_REV [endoplasmic reticulum] -> 2-hydroxyestrone-1-S-glutathione [endoplasmic reticulum]
   Genes: GSTZ1

481. (reversible) (No5)
   2.0276e-07 prot_P0CG30 [extracellular] + pmet_HMR_2070_REV [endoplasmic reticulum] -> 2-hydroxyestrone-1-S-glutathione [endoplasmic reticulum]
   Genes: GSTT2B

482. (reversible) (No6)
   2.0276e-07 prot_P09488 [extracellular] + pmet_HMR_2070_REV [endoplasmic reticulum] -> 2-hydroxyestrone-1-S-glutathione [endoplasmic reticulum]
   Genes: GSTM1

483. (reversible) (No7)
   2.0276e-07 prot_P21266 [extracellular] + pmet_HMR_2070_REV [endoplasmic reticulum] -> 2-hydroxyestrone-1-S-glutathione [endoplasmic reticulum]
   Genes: GSTM3

484. (reversible) (No8)
   2.0276e-07 prot_O14880 [extracellular] + pmet_HMR_2070_REV [endoplasmic reticulum] -> 2-hydroxyestrone-1-S-glutathione [endoplasmic reticulum]
   Genes: MGST3

485. (reversible) (No9)
   2.0276e-07 prot_P78417 [extracellular] + pmet_HMR_2070_REV [endoplasmic reticulum] -> 2-hydroxyestrone-1-S-glutathione [endoplasmic reticulum]
   Genes: GSTO1

486. (reversible) (No10)
   2.0276e-07 prot_Q03013 [extracellular] + pmet_HMR_2070_REV [endoplasmic reticulum] -> 2-hydroxyestrone-1-S-glutathione [endoplasmic reticulum]
   Genes: GSTM4

487. (reversible) (No11)
   2.0276e-07 prot_O15217 [extracellular] + pmet_HMR_2070_REV [endoplasmic reticulum] -> 2-hydroxyestrone-1-S-glutathione [endoplasmic reticulum]
   Genes: GSTA4

488. (reversible) (No12)
   2.0276e-07 prot_Q9Y2Q3 [extracellular] + pmet_HMR_2070_REV [endoplasmic reticulum] -> 2-hydroxyestrone-1-S-glutathione [endoplasmic reticulum]
   Genes: GSTK1

489. (reversible) (No13)
   2.0276e-07 prot_P28161 [extracellular] + pmet_HMR_2070_REV [endoplasmic reticulum] -> 2-hydroxyestrone-1-S-glutathione [endoplasmic reticulum]
   Genes: GSTM2

490. (reversible) (No14)
   2.0276e-07 prot_P08263 [extracellular] + pmet_HMR_2070_REV [endoplasmic reticulum] -> 2-hydroxyestrone-1-S-glutathione [endoplasmic reticulum]
   Genes: GSTA1

491. (reversible) (arm)
   estrone-2,3-quinone + GSH -> pmet_HMR_2074_REV  (endoplasmic reticulum)
   Genes: MGST1 or GSTP1 or MGST2 or GSTT2 or GSTZ1 or GSTT2B or GSTM1 or GSTM3 or MGST3 or GSTO1 or GSTM4 or GSTA4 or GSTK1 or GSTM2 or GSTA1

492. (reversible) (No1)
   2.0276e-07 prot_P10620 [extracellular] + pmet_HMR_2074_REV [endoplasmic reticulum] -> 2-hydroxyestrone-4-S-glutathione [endoplasmic reticulum]
   Genes: MGST1

493. (arm)
   2-hydroxyestrone-4-S-glutathione -> pmet_HMR_2074  (endoplasmic reticulum)
   Genes: MGST1 or GSTP1 or MGST2 or GSTT2 or GSTZ1 or GSTT2B or GSTM1 or GSTM3 or MGST3 or GSTO1 or GSTM4 or GSTA4 or GSTK1 or GSTM2 or GSTA1

494. (No1)
   2.8935e-08 prot_P10620 [extracellular] + pmet_HMR_2074 [endoplasmic reticulum] -> estrone-2,3-quinone [endoplasmic reticulum] + GSH [endoplasmic reticulum]
   Genes: MGST1

495. (arm)
   17beta-estradiol-3,4-quinone + GSH -> pmet_HMR_2097  (endoplasmic reticulum)
   Genes: MGST1 or GSTP1 or MGST2 or GSTT2 or GSTZ1 or GSTT2B or GSTM1 or GSTM3 or MGST3 or GSTO1 or GSTM4 or GSTA4 or GSTK1 or GSTM2 or GSTA1

496. (No1)
   2.0276e-07 prot_P10620 [extracellular] + pmet_HMR_2097 [endoplasmic reticulum] -> 4-hydroxy-17beta-estradiol-2-S-glutathione [endoplasmic reticulum]
   Genes: MGST1

497. (reversible) (arm)
   4-hydroxy-17beta-estradiol-2-S-glutathione -> pmet_HMR_2097_REV  (endoplasmic reticulum)
   Genes: MGST1 or GSTP1 or MGST2 or GSTT2 or GSTZ1 or GSTT2B or GSTM1 or GSTM3 or MGST3 or GSTO1 or GSTM4 or GSTA4 or GSTK1 or GSTM2 or GSTA1

498. (reversible) (No1)
   2.8935e-08 prot_P10620 [extracellular] + pmet_HMR_2097_REV [endoplasmic reticulum] -> 17beta-estradiol-3,4-quinone [endoplasmic reticulum] + GSH [endoplasmic reticulum]
   Genes: MGST1

499. (arm)
   17beta-estradiol-2,3-quinone + GSH -> pmet_HMR_2108  (endoplasmic reticulum)
   Genes: MGST1 or GSTP1 or MGST2 or GSTT2 or GSTZ1 or GSTT2B or GSTM1 or GSTM3 or MGST3 or GSTO1 or GSTM4 or GSTA4 or GSTK1 or GSTM2 or GSTA1

500. (No1)
   2.0276e-07 prot_P10620 [extracellular] + pmet_HMR_2108 [endoplasmic reticulum] -> 2-hydroxy-17beta-estradiol-4-S-glutathione [endoplasmic reticulum]
   Genes: MGST1

501. (reversible) (arm)
   2-hydroxy-17beta-estradiol-4-S-glutathione -> pmet_HMR_2108_REV  (endoplasmic reticulum)
   Genes: MGST1 or GSTP1 or MGST2 or GSTT2 or GSTZ1 or GSTT2B or GSTM1 or GSTM3 or MGST3 or GSTO1 or GSTM4 or GSTA4 or GSTK1 or GSTM2 or GSTA1

502. (reversible) (No1)
   2.8935e-08 prot_P10620 [extracellular] + pmet_HMR_2108_REV [endoplasmic reticulum] -> 17beta-estradiol-2,3-quinone [endoplasmic reticulum] + GSH [endoplasmic reticulum]
   Genes: MGST1

503. (arm)
   17beta-estradiol-2,3-quinone + GSH -> pmet_HMR_2112  (endoplasmic reticulum)
   Genes: MGST1 or GSTP1 or MGST2 or GSTT2 or GSTZ1 or GSTT2B or GSTM1 or GSTM3 or MGST3 or GSTO1 or GSTM4 or GSTA4 or GSTK1 or GSTM2 or GSTA1

504. (No1)
   2.0276e-07 prot_P10620 [extracellular] + pmet_HMR_2112 [endoplasmic reticulum] -> 2-hydroxy-17beta-estradiol-1-S-glutathione [endoplasmic reticulum]
   Genes: MGST1

505. (reversible) (arm)
   2-hydroxy-17beta-estradiol-1-S-glutathione -> pmet_HMR_2112_REV  (endoplasmic reticulum)
   Genes: MGST1 or GSTP1 or MGST2 or GSTT2 or GSTZ1 or GSTT2B or GSTM1 or GSTM3 or MGST3 or GSTO1 or GSTM4 or GSTA4 or GSTK1 or GSTM2 or GSTA1

506. (reversible) (No1)
   2.8935e-08 prot_P10620 [extracellular] + pmet_HMR_2112_REV [endoplasmic reticulum] -> 17beta-estradiol-2,3-quinone [endoplasmic reticulum] + GSH [endoplasmic reticulum]
   Genes: MGST1

507. (reversible) (arm)
   estrone-3,4-quinone + GSH -> pmet_HMR_2085_REV  (endoplasmic reticulum)
   Genes: MGST1 or GSTP1 or MGST2 or GSTT2 or GSTZ1 or GSTT2B or GSTM1 or GSTM3 or MGST3 or GSTO1 or GSTM4 or GSTA4 or GSTK1 or GSTM2 or GSTA1

508. (reversible) (No1)
   2.0276e-07 prot_P10620 [extracellular] + pmet_HMR_2085_REV [endoplasmic reticulum] -> 4-hydroxyestrone-2-S-glutathione [endoplasmic reticulum]
   Genes: MGST1

509. (arm)
   4-hydroxyestrone-2-S-glutathione -> pmet_HMR_2085  (endoplasmic reticulum)
   Genes: MGST1 or GSTP1 or MGST2 or GSTT2 or GSTZ1 or GSTT2B or GSTM1 or GSTM3 or MGST3 or GSTO1 or GSTM4 or GSTA4 or GSTK1 or GSTM2 or GSTA1

510. (No1)
   2.8935e-08 prot_P10620 [extracellular] + pmet_HMR_2085 [endoplasmic reticulum] -> estrone-3,4-quinone [endoplasmic reticulum] + GSH [endoplasmic reticulum]
   Genes: MGST1

511. (No2)
   2.8935e-08 prot_P09211 [extracellular] + pmet_HMR_2085 [endoplasmic reticulum] -> estrone-3,4-quinone [endoplasmic reticulum] + GSH [endoplasmic reticulum]
   Genes: GSTP1

512. (No3)
   2.8935e-08 prot_Q99735 [extracellular] + pmet_HMR_2085 [endoplasmic reticulum] -> estrone-3,4-quinone [endoplasmic reticulum] + GSH [endoplasmic reticulum]
   Genes: MGST2

513. (No4)
   2.8935e-08 prot_O43708 [extracellular] + pmet_HMR_2085 [endoplasmic reticulum] -> estrone-3,4-quinone [endoplasmic reticulum] + GSH [endoplasmic reticulum]
   Genes: GSTZ1

514. (No5)
   2.8935e-08 prot_P0CG30 [extracellular] + pmet_HMR_2085 [endoplasmic reticulum] -> estrone-3,4-quinone [endoplasmic reticulum] + GSH [endoplasmic reticulum]
   Genes: GSTT2B

515. (No6)
   2.8935e-08 prot_P09488 [extracellular] + pmet_HMR_2085 [endoplasmic reticulum] -> estrone-3,4-quinone [endoplasmic reticulum] + GSH [endoplasmic reticulum]
   Genes: GSTM1

516. (No7)
   2.8935e-08 prot_P21266 [extracellular] + pmet_HMR_2085 [endoplasmic reticulum] -> estrone-3,4-quinone [endoplasmic reticulum] + GSH [endoplasmic reticulum]
   Genes: GSTM3

517. (No8)
   2.8935e-08 prot_O14880 [extracellular] + pmet_HMR_2085 [endoplasmic reticulum] -> estrone-3,4-quinone [endoplasmic reticulum] + GSH [endoplasmic reticulum]
   Genes: MGST3

518. (No9)
   2.8935e-08 prot_P78417 [extracellular] + pmet_HMR_2085 [endoplasmic reticulum] -> estrone-3,4-quinone [endoplasmic reticulum] + GSH [endoplasmic reticulum]
   Genes: GSTO1

519. (No10)
   2.8935e-08 prot_Q03013 [extracellular] + pmet_HMR_2085 [endoplasmic reticulum] -> estrone-3,4-quinone [endoplasmic reticulum] + GSH [endoplasmic reticulum]
   Genes: GSTM4

520. (No11)
   2.8935e-08 prot_O15217 [extracellular] + pmet_HMR_2085 [endoplasmic reticulum] -> estrone-3,4-quinone [endoplasmic reticulum] + GSH [endoplasmic reticulum]
   Genes: GSTA4

521. (No12)
   2.8935e-08 prot_Q9Y2Q3 [extracellular] + pmet_HMR_2085 [endoplasmic reticulum] -> estrone-3,4-quinone [endoplasmic reticulum] + GSH [endoplasmic reticulum]
   Genes: GSTK1

522. (No13)
   2.8935e-08 prot_P28161 [extracellular] + pmet_HMR_2085 [endoplasmic reticulum] -> estrone-3,4-quinone [endoplasmic reticulum] + GSH [endoplasmic reticulum]
   Genes: GSTM2

523. (No14)
   2.8935e-08 prot_P08263 [extracellular] + pmet_HMR_2085 [endoplasmic reticulum] -> estrone-3,4-quinone [endoplasmic reticulum] + GSH [endoplasmic reticulum]
   Genes: GSTA1

524. (reversible) (No2)
   2.0276e-07 prot_P09211 [extracellular] + pmet_HMR_2085_REV [endoplasmic reticulum] -> 4-hydroxyestrone-2-S-glutathione [endoplasmic reticulum]
   Genes: GSTP1

525. (reversible) (No3)
   2.0276e-07 prot_Q99735 [extracellular] + pmet_HMR_2085_REV [endoplasmic reticulum] -> 4-hydroxyestrone-2-S-glutathione [endoplasmic reticulum]
   Genes: MGST2

526. (reversible) (No4)
   2.0276e-07 prot_O43708 [extracellular] + pmet_HMR_2085_REV [endoplasmic reticulum] -> 4-hydroxyestrone-2-S-glutathione [endoplasmic reticulum]
   Genes: GSTZ1

527. (reversible) (No5)
   2.0276e-07 prot_P0CG30 [extracellular] + pmet_HMR_2085_REV [endoplasmic reticulum] -> 4-hydroxyestrone-2-S-glutathione [endoplasmic reticulum]
   Genes: GSTT2B

528. (reversible) (No6)
   2.0276e-07 prot_P09488 [extracellular] + pmet_HMR_2085_REV [endoplasmic reticulum] -> 4-hydroxyestrone-2-S-glutathione [endoplasmic reticulum]
   Genes: GSTM1

529. (reversible) (No7)
   2.0276e-07 prot_P21266 [extracellular] + pmet_HMR_2085_REV [endoplasmic reticulum] -> 4-hydroxyestrone-2-S-glutathione [endoplasmic reticulum]
   Genes: GSTM3

530. (reversible) (No8)
   2.0276e-07 prot_O14880 [extracellular] + pmet_HMR_2085_REV [endoplasmic reticulum] -> 4-hydroxyestrone-2-S-glutathione [endoplasmic reticulum]
   Genes: MGST3

531. (reversible) (No9)
   2.0276e-07 prot_P78417 [extracellular] + pmet_HMR_2085_REV [endoplasmic reticulum] -> 4-hydroxyestrone-2-S-glutathione [endoplasmic reticulum]
   Genes: GSTO1

532. (reversible) (No10)
   2.0276e-07 prot_Q03013 [extracellular] + pmet_HMR_2085_REV [endoplasmic reticulum] -> 4-hydroxyestrone-2-S-glutathione [endoplasmic reticulum]
   Genes: GSTM4

533. (reversible) (No11)
   2.0276e-07 prot_O15217 [extracellular] + pmet_HMR_2085_REV [endoplasmic reticulum] -> 4-hydroxyestrone-2-S-glutathione [endoplasmic reticulum]
   Genes: GSTA4

534. (reversible) (No12)
   2.0276e-07 prot_Q9Y2Q3 [extracellular] + pmet_HMR_2085_REV [endoplasmic reticulum] -> 4-hydroxyestrone-2-S-glutathione [endoplasmic reticulum]
   Genes: GSTK1

535. (reversible) (No13)
   2.0276e-07 prot_P28161 [extracellular] + pmet_HMR_2085_REV [endoplasmic reticulum] -> 4-hydroxyestrone-2-S-glutathione [endoplasmic reticulum]
   Genes: GSTM2

536. (reversible) (No14)
   2.0276e-07 prot_P08263 [extracellular] + pmet_HMR_2085_REV [endoplasmic reticulum] -> 4-hydroxyestrone-2-S-glutathione [endoplasmic reticulum]
   Genes: GSTA1

537. (reversible) (No2)
   2.8935e-08 prot_P09211 [extracellular] + pmet_HMR_2112_REV [endoplasmic reticulum] -> 17beta-estradiol-2,3-quinone [endoplasmic reticulum] + GSH [endoplasmic reticulum]
   Genes: GSTP1

538. (reversible) (No3)
   2.8935e-08 prot_Q99735 [extracellular] + pmet_HMR_2112_REV [endoplasmic reticulum] -> 17beta-estradiol-2,3-quinone [endoplasmic reticulum] + GSH [endoplasmic reticulum]
   Genes: MGST2

539. (reversible) (No4)
   2.8935e-08 prot_O43708 [extracellular] + pmet_HMR_2112_REV [endoplasmic reticulum] -> 17beta-estradiol-2,3-quinone [endoplasmic reticulum] + GSH [endoplasmic reticulum]
   Genes: GSTZ1

540. (reversible) (No5)
   2.8935e-08 prot_P0CG30 [extracellular] + pmet_HMR_2112_REV [endoplasmic reticulum] -> 17beta-estradiol-2,3-quinone [endoplasmic reticulum] + GSH [endoplasmic reticulum]
   Genes: GSTT2B

541. (reversible) (No6)
   2.8935e-08 prot_P09488 [extracellular] + pmet_HMR_2112_REV [endoplasmic reticulum] -> 17beta-estradiol-2,3-quinone [endoplasmic reticulum] + GSH [endoplasmic reticulum]
   Genes: GSTM1

542. (reversible) (No7)
   2.8935e-08 prot_P21266 [extracellular] + pmet_HMR_2112_REV [endoplasmic reticulum] -> 17beta-estradiol-2,3-quinone [endoplasmic reticulum] + GSH [endoplasmic reticulum]
   Genes: GSTM3

543. (reversible) (No8)
   2.8935e-08 prot_O14880 [extracellular] + pmet_HMR_2112_REV [endoplasmic reticulum] -> 17beta-estradiol-2,3-quinone [endoplasmic reticulum] + GSH [endoplasmic reticulum]
   Genes: MGST3

544. (reversible) (No9)
   2.8935e-08 prot_P78417 [extracellular] + pmet_HMR_2112_REV [endoplasmic reticulum] -> 17beta-estradiol-2,3-quinone [endoplasmic reticulum] + GSH [endoplasmic reticulum]
   Genes: GSTO1

545. (reversible) (No10)
   2.8935e-08 prot_Q03013 [extracellular] + pmet_HMR_2112_REV [endoplasmic reticulum] -> 17beta-estradiol-2,3-quinone [endoplasmic reticulum] + GSH [endoplasmic reticulum]
   Genes: GSTM4

546. (reversible) (No11)
   2.8935e-08 prot_O15217 [extracellular] + pmet_HMR_2112_REV [endoplasmic reticulum] -> 17beta-estradiol-2,3-quinone [endoplasmic reticulum] + GSH [endoplasmic reticulum]
   Genes: GSTA4

547. (reversible) (No12)
   2.8935e-08 prot_Q9Y2Q3 [extracellular] + pmet_HMR_2112_REV [endoplasmic reticulum] -> 17beta-estradiol-2,3-quinone [endoplasmic reticulum] + GSH [endoplasmic reticulum]
   Genes: GSTK1

548. (reversible) (No13)
   2.8935e-08 prot_P28161 [extracellular] + pmet_HMR_2112_REV [endoplasmic reticulum] -> 17beta-estradiol-2,3-quinone [endoplasmic reticulum] + GSH [endoplasmic reticulum]
   Genes: GSTM2

549. (reversible) (No14)
   2.8935e-08 prot_P08263 [extracellular] + pmet_HMR_2112_REV [endoplasmic reticulum] -> 17beta-estradiol-2,3-quinone [endoplasmic reticulum] + GSH [endoplasmic reticulum]
   Genes: GSTA1

550. (No2)
   2.0276e-07 prot_P09211 [extracellular] + pmet_HMR_2112 [endoplasmic reticulum] -> 2-hydroxy-17beta-estradiol-1-S-glutathione [endoplasmic reticulum]
   Genes: GSTP1

551. (No3)
   2.0276e-07 prot_Q99735 [extracellular] + pmet_HMR_2112 [endoplasmic reticulum] -> 2-hydroxy-17beta-estradiol-1-S-glutathione [endoplasmic reticulum]
   Genes: MGST2

552. (No4)
   2.0276e-07 prot_O43708 [extracellular] + pmet_HMR_2112 [endoplasmic reticulum] -> 2-hydroxy-17beta-estradiol-1-S-glutathione [endoplasmic reticulum]
   Genes: GSTZ1

553. (No5)
   2.0276e-07 prot_P0CG30 [extracellular] + pmet_HMR_2112 [endoplasmic reticulum] -> 2-hydroxy-17beta-estradiol-1-S-glutathione [endoplasmic reticulum]
   Genes: GSTT2B

554. (No6)
   2.0276e-07 prot_P09488 [extracellular] + pmet_HMR_2112 [endoplasmic reticulum] -> 2-hydroxy-17beta-estradiol-1-S-glutathione [endoplasmic reticulum]
   Genes: GSTM1

555. (No7)
   2.0276e-07 prot_P21266 [extracellular] + pmet_HMR_2112 [endoplasmic reticulum] -> 2-hydroxy-17beta-estradiol-1-S-glutathione [endoplasmic reticulum]
   Genes: GSTM3

556. (No8)
   2.0276e-07 prot_O14880 [extracellular] + pmet_HMR_2112 [endoplasmic reticulum] -> 2-hydroxy-17beta-estradiol-1-S-glutathione [endoplasmic reticulum]
   Genes: MGST3

557. (No9)
   2.0276e-07 prot_P78417 [extracellular] + pmet_HMR_2112 [endoplasmic reticulum] -> 2-hydroxy-17beta-estradiol-1-S-glutathione [endoplasmic reticulum]
   Genes: GSTO1

558. (No10)
   2.0276e-07 prot_Q03013 [extracellular] + pmet_HMR_2112 [endoplasmic reticulum] -> 2-hydroxy-17beta-estradiol-1-S-glutathione [endoplasmic reticulum]
   Genes: GSTM4

559. (No11)
   2.0276e-07 prot_O15217 [extracellular] + pmet_HMR_2112 [endoplasmic reticulum] -> 2-hydroxy-17beta-estradiol-1-S-glutathione [endoplasmic reticulum]
   Genes: GSTA4

560. (No12)
   2.0276e-07 prot_Q9Y2Q3 [extracellular] + pmet_HMR_2112 [endoplasmic reticulum] -> 2-hydroxy-17beta-estradiol-1-S-glutathione [endoplasmic reticulum]
   Genes: GSTK1

561. (No13)
   2.0276e-07 prot_P28161 [extracellular] + pmet_HMR_2112 [endoplasmic reticulum] -> 2-hydroxy-17beta-estradiol-1-S-glutathione [endoplasmic reticulum]
   Genes: GSTM2

562. (No14)
   2.0276e-07 prot_P08263 [extracellular] + pmet_HMR_2112 [endoplasmic reticulum] -> 2-hydroxy-17beta-estradiol-1-S-glutathione [endoplasmic reticulum]
   Genes: GSTA1

563. (reversible) (No2)
   2.8935e-08 prot_P09211 [extracellular] + pmet_HMR_2108_REV [endoplasmic reticulum] -> 17beta-estradiol-2,3-quinone [endoplasmic reticulum] + GSH [endoplasmic reticulum]
   Genes: GSTP1

564. (reversible) (No3)
   2.8935e-08 prot_Q99735 [extracellular] + pmet_HMR_2108_REV [endoplasmic reticulum] -> 17beta-estradiol-2,3-quinone [endoplasmic reticulum] + GSH [endoplasmic reticulum]
   Genes: MGST2

565. (reversible) (No4)
   2.8935e-08 prot_O43708 [extracellular] + pmet_HMR_2108_REV [endoplasmic reticulum] -> 17beta-estradiol-2,3-quinone [endoplasmic reticulum] + GSH [endoplasmic reticulum]
   Genes: GSTZ1

566. (reversible) (No5)
   2.8935e-08 prot_P0CG30 [extracellular] + pmet_HMR_2108_REV [endoplasmic reticulum] -> 17beta-estradiol-2,3-quinone [endoplasmic reticulum] + GSH [endoplasmic reticulum]
   Genes: GSTT2B

567. (reversible) (No6)
   2.8935e-08 prot_P09488 [extracellular] + pmet_HMR_2108_REV [endoplasmic reticulum] -> 17beta-estradiol-2,3-quinone [endoplasmic reticulum] + GSH [endoplasmic reticulum]
   Genes: GSTM1

568. (reversible) (No7)
   2.8935e-08 prot_P21266 [extracellular] + pmet_HMR_2108_REV [endoplasmic reticulum] -> 17beta-estradiol-2,3-quinone [endoplasmic reticulum] + GSH [endoplasmic reticulum]
   Genes: GSTM3

569. (reversible) (No8)
   2.8935e-08 prot_O14880 [extracellular] + pmet_HMR_2108_REV [endoplasmic reticulum] -> 17beta-estradiol-2,3-quinone [endoplasmic reticulum] + GSH [endoplasmic reticulum]
   Genes: MGST3

570. (reversible) (No9)
   2.8935e-08 prot_P78417 [extracellular] + pmet_HMR_2108_REV [endoplasmic reticulum] -> 17beta-estradiol-2,3-quinone [endoplasmic reticulum] + GSH [endoplasmic reticulum]
   Genes: GSTO1

571. (reversible) (No10)
   2.8935e-08 prot_Q03013 [extracellular] + pmet_HMR_2108_REV [endoplasmic reticulum] -> 17beta-estradiol-2,3-quinone [endoplasmic reticulum] + GSH [endoplasmic reticulum]
   Genes: GSTM4

572. (reversible) (No11)
   2.8935e-08 prot_O15217 [extracellular] + pmet_HMR_2108_REV [endoplasmic reticulum] -> 17beta-estradiol-2,3-quinone [endoplasmic reticulum] + GSH [endoplasmic reticulum]
   Genes: GSTA4

573. (reversible) (No12)
   2.8935e-08 prot_Q9Y2Q3 [extracellular] + pmet_HMR_2108_REV [endoplasmic reticulum] -> 17beta-estradiol-2,3-quinone [endoplasmic reticulum] + GSH [endoplasmic reticulum]
   Genes: GSTK1

574. (reversible) (No13)
   2.8935e-08 prot_P28161 [extracellular] + pmet_HMR_2108_REV [endoplasmic reticulum] -> 17beta-estradiol-2,3-quinone [endoplasmic reticulum] + GSH [endoplasmic reticulum]
   Genes: GSTM2

575. (reversible) (No14)
   2.8935e-08 prot_P08263 [extracellular] + pmet_HMR_2108_REV [endoplasmic reticulum] -> 17beta-estradiol-2,3-quinone [endoplasmic reticulum] + GSH [endoplasmic reticulum]
   Genes: GSTA1

576. (No2)
   2.0276e-07 prot_P09211 [extracellular] + pmet_HMR_2108 [endoplasmic reticulum] -> 2-hydroxy-17beta-estradiol-4-S-glutathione [endoplasmic reticulum]
   Genes: GSTP1

577. (No3)
   2.0276e-07 prot_Q99735 [extracellular] + pmet_HMR_2108 [endoplasmic reticulum] -> 2-hydroxy-17beta-estradiol-4-S-glutathione [endoplasmic reticulum]
   Genes: MGST2

578. (No4)
   2.0276e-07 prot_O43708 [extracellular] + pmet_HMR_2108 [endoplasmic reticulum] -> 2-hydroxy-17beta-estradiol-4-S-glutathione [endoplasmic reticulum]
   Genes: GSTZ1

579. (No5)
   2.0276e-07 prot_P0CG30 [extracellular] + pmet_HMR_2108 [endoplasmic reticulum] -> 2-hydroxy-17beta-estradiol-4-S-glutathione [endoplasmic reticulum]
   Genes: GSTT2B

580. (No6)
   2.0276e-07 prot_P09488 [extracellular] + pmet_HMR_2108 [endoplasmic reticulum] -> 2-hydroxy-17beta-estradiol-4-S-glutathione [endoplasmic reticulum]
   Genes: GSTM1

581. (No7)
   2.0276e-07 prot_P21266 [extracellular] + pmet_HMR_2108 [endoplasmic reticulum] -> 2-hydroxy-17beta-estradiol-4-S-glutathione [endoplasmic reticulum]
   Genes: GSTM3

582. (No8)
   2.0276e-07 prot_O14880 [extracellular] + pmet_HMR_2108 [endoplasmic reticulum] -> 2-hydroxy-17beta-estradiol-4-S-glutathione [endoplasmic reticulum]
   Genes: MGST3

583. (No9)
   2.0276e-07 prot_P78417 [extracellular] + pmet_HMR_2108 [endoplasmic reticulum] -> 2-hydroxy-17beta-estradiol-4-S-glutathione [endoplasmic reticulum]
   Genes: GSTO1

584. (No10)
   2.0276e-07 prot_Q03013 [extracellular] + pmet_HMR_2108 [endoplasmic reticulum] -> 2-hydroxy-17beta-estradiol-4-S-glutathione [endoplasmic reticulum]
   Genes: GSTM4

585. (No11)
   2.0276e-07 prot_O15217 [extracellular] + pmet_HMR_2108 [endoplasmic reticulum] -> 2-hydroxy-17beta-estradiol-4-S-glutathione [endoplasmic reticulum]
   Genes: GSTA4

586. (No12)
   2.0276e-07 prot_Q9Y2Q3 [extracellular] + pmet_HMR_2108 [endoplasmic reticulum] -> 2-hydroxy-17beta-estradiol-4-S-glutathione [endoplasmic reticulum]
   Genes: GSTK1

587. (No13)
   2.0276e-07 prot_P28161 [extracellular] + pmet_HMR_2108 [endoplasmic reticulum] -> 2-hydroxy-17beta-estradiol-4-S-glutathione [endoplasmic reticulum]
   Genes: GSTM2

588. (No14)
   2.0276e-07 prot_P08263 [extracellular] + pmet_HMR_2108 [endoplasmic reticulum] -> 2-hydroxy-17beta-estradiol-4-S-glutathione [endoplasmic reticulum]
   Genes: GSTA1

589. (reversible) (No2)
   2.8935e-08 prot_P09211 [extracellular] + pmet_HMR_2097_REV [endoplasmic reticulum] -> 17beta-estradiol-3,4-quinone [endoplasmic reticulum] + GSH [endoplasmic reticulum]
   Genes: GSTP1

590. (reversible) (No3)
   2.8935e-08 prot_Q99735 [extracellular] + pmet_HMR_2097_REV [endoplasmic reticulum] -> 17beta-estradiol-3,4-quinone [endoplasmic reticulum] + GSH [endoplasmic reticulum]
   Genes: MGST2

591. (reversible) (No4)
   2.8935e-08 prot_O43708 [extracellular] + pmet_HMR_2097_REV [endoplasmic reticulum] -> 17beta-estradiol-3,4-quinone [endoplasmic reticulum] + GSH [endoplasmic reticulum]
   Genes: GSTZ1

592. (reversible) (No5)
   2.8935e-08 prot_P0CG30 [extracellular] + pmet_HMR_2097_REV [endoplasmic reticulum] -> 17beta-estradiol-3,4-quinone [endoplasmic reticulum] + GSH [endoplasmic reticulum]
   Genes: GSTT2B

593. (reversible) (No6)
   2.8935e-08 prot_P09488 [extracellular] + pmet_HMR_2097_REV [endoplasmic reticulum] -> 17beta-estradiol-3,4-quinone [endoplasmic reticulum] + GSH [endoplasmic reticulum]
   Genes: GSTM1

594. (reversible) (No7)
   2.8935e-08 prot_P21266 [extracellular] + pmet_HMR_2097_REV [endoplasmic reticulum] -> 17beta-estradiol-3,4-quinone [endoplasmic reticulum] + GSH [endoplasmic reticulum]
   Genes: GSTM3

595. (reversible) (No8)
   2.8935e-08 prot_O14880 [extracellular] + pmet_HMR_2097_REV [endoplasmic reticulum] -> 17beta-estradiol-3,4-quinone [endoplasmic reticulum] + GSH [endoplasmic reticulum]
   Genes: MGST3

596. (reversible) (No9)
   2.8935e-08 prot_P78417 [extracellular] + pmet_HMR_2097_REV [endoplasmic reticulum] -> 17beta-estradiol-3,4-quinone [endoplasmic reticulum] + GSH [endoplasmic reticulum]
   Genes: GSTO1

597. (reversible) (No10)
   2.8935e-08 prot_Q03013 [extracellular] + pmet_HMR_2097_REV [endoplasmic reticulum] -> 17beta-estradiol-3,4-quinone [endoplasmic reticulum] + GSH [endoplasmic reticulum]
   Genes: GSTM4

598. (reversible) (No11)
   2.8935e-08 prot_O15217 [extracellular] + pmet_HMR_2097_REV [endoplasmic reticulum] -> 17beta-estradiol-3,4-quinone [endoplasmic reticulum] + GSH [endoplasmic reticulum]
   Genes: GSTA4

599. (reversible) (No12)
   2.8935e-08 prot_Q9Y2Q3 [extracellular] + pmet_HMR_2097_REV [endoplasmic reticulum] -> 17beta-estradiol-3,4-quinone [endoplasmic reticulum] + GSH [endoplasmic reticulum]
   Genes: GSTK1

600. (reversible) (No13)
   2.8935e-08 prot_P28161 [extracellular] + pmet_HMR_2097_REV [endoplasmic reticulum] -> 17beta-estradiol-3,4-quinone [endoplasmic reticulum] + GSH [endoplasmic reticulum]
   Genes: GSTM2

601. (reversible) (No14)
   2.8935e-08 prot_P08263 [extracellular] + pmet_HMR_2097_REV [endoplasmic reticulum] -> 17beta-estradiol-3,4-quinone [endoplasmic reticulum] + GSH [endoplasmic reticulum]
   Genes: GSTA1

602. (No2)
   2.0276e-07 prot_P09211 [extracellular] + pmet_HMR_2097 [endoplasmic reticulum] -> 4-hydroxy-17beta-estradiol-2-S-glutathione [endoplasmic reticulum]
   Genes: GSTP1

603. (No3)
   2.0276e-07 prot_Q99735 [extracellular] + pmet_HMR_2097 [endoplasmic reticulum] -> 4-hydroxy-17beta-estradiol-2-S-glutathione [endoplasmic reticulum]
   Genes: MGST2

604. (No4)
   2.0276e-07 prot_O43708 [extracellular] + pmet_HMR_2097 [endoplasmic reticulum] -> 4-hydroxy-17beta-estradiol-2-S-glutathione [endoplasmic reticulum]
   Genes: GSTZ1

605. (No5)
   2.0276e-07 prot_P0CG30 [extracellular] + pmet_HMR_2097 [endoplasmic reticulum] -> 4-hydroxy-17beta-estradiol-2-S-glutathione [endoplasmic reticulum]
   Genes: GSTT2B

606. (No6)
   2.0276e-07 prot_P09488 [extracellular] + pmet_HMR_2097 [endoplasmic reticulum] -> 4-hydroxy-17beta-estradiol-2-S-glutathione [endoplasmic reticulum]
   Genes: GSTM1

607. (No7)
   2.0276e-07 prot_P21266 [extracellular] + pmet_HMR_2097 [endoplasmic reticulum] -> 4-hydroxy-17beta-estradiol-2-S-glutathione [endoplasmic reticulum]
   Genes: GSTM3

608. (No8)
   2.0276e-07 prot_O14880 [extracellular] + pmet_HMR_2097 [endoplasmic reticulum] -> 4-hydroxy-17beta-estradiol-2-S-glutathione [endoplasmic reticulum]
   Genes: MGST3

609. (No9)
   2.0276e-07 prot_P78417 [extracellular] + pmet_HMR_2097 [endoplasmic reticulum] -> 4-hydroxy-17beta-estradiol-2-S-glutathione [endoplasmic reticulum]
   Genes: GSTO1

610. (No10)
   2.0276e-07 prot_Q03013 [extracellular] + pmet_HMR_2097 [endoplasmic reticulum] -> 4-hydroxy-17beta-estradiol-2-S-glutathione [endoplasmic reticulum]
   Genes: GSTM4

611. (No11)
   2.0276e-07 prot_O15217 [extracellular] + pmet_HMR_2097 [endoplasmic reticulum] -> 4-hydroxy-17beta-estradiol-2-S-glutathione [endoplasmic reticulum]
   Genes: GSTA4

612. (No12)
   2.0276e-07 prot_Q9Y2Q3 [extracellular] + pmet_HMR_2097 [endoplasmic reticulum] -> 4-hydroxy-17beta-estradiol-2-S-glutathione [endoplasmic reticulum]
   Genes: GSTK1

613. (No13)
   2.0276e-07 prot_P28161 [extracellular] + pmet_HMR_2097 [endoplasmic reticulum] -> 4-hydroxy-17beta-estradiol-2-S-glutathione [endoplasmic reticulum]
   Genes: GSTM2

614. (No14)
   2.0276e-07 prot_P08263 [extracellular] + pmet_HMR_2097 [endoplasmic reticulum] -> 4-hydroxy-17beta-estradiol-2-S-glutathione [endoplasmic reticulum]
   Genes: GSTA1

615. (No2)
   2.8935e-08 prot_P09211 [extracellular] + pmet_HMR_2074 [endoplasmic reticulum] -> estrone-2,3-quinone [endoplasmic reticulum] + GSH [endoplasmic reticulum]
   Genes: GSTP1

616. (No3)
   2.8935e-08 prot_Q99735 [extracellular] + pmet_HMR_2074 [endoplasmic reticulum] -> estrone-2,3-quinone [endoplasmic reticulum] + GSH [endoplasmic reticulum]
   Genes: MGST2

617. (No4)
   2.8935e-08 prot_O43708 [extracellular] + pmet_HMR_2074 [endoplasmic reticulum] -> estrone-2,3-quinone [endoplasmic reticulum] + GSH [endoplasmic reticulum]
   Genes: GSTZ1

618. (No5)
   2.8935e-08 prot_P0CG30 [extracellular] + pmet_HMR_2074 [endoplasmic reticulum] -> estrone-2,3-quinone [endoplasmic reticulum] + GSH [endoplasmic reticulum]
   Genes: GSTT2B

619. (No6)
   2.8935e-08 prot_P09488 [extracellular] + pmet_HMR_2074 [endoplasmic reticulum] -> estrone-2,3-quinone [endoplasmic reticulum] + GSH [endoplasmic reticulum]
   Genes: GSTM1

620. (No7)
   2.8935e-08 prot_P21266 [extracellular] + pmet_HMR_2074 [endoplasmic reticulum] -> estrone-2,3-quinone [endoplasmic reticulum] + GSH [endoplasmic reticulum]
   Genes: GSTM3

621. (No8)
   2.8935e-08 prot_O14880 [extracellular] + pmet_HMR_2074 [endoplasmic reticulum] -> estrone-2,3-quinone [endoplasmic reticulum] + GSH [endoplasmic reticulum]
   Genes: MGST3

622. (No9)
   2.8935e-08 prot_P78417 [extracellular] + pmet_HMR_2074 [endoplasmic reticulum] -> estrone-2,3-quinone [endoplasmic reticulum] + GSH [endoplasmic reticulum]
   Genes: GSTO1

623. (No10)
   2.8935e-08 prot_Q03013 [extracellular] + pmet_HMR_2074 [endoplasmic reticulum] -> estrone-2,3-quinone [endoplasmic reticulum] + GSH [endoplasmic reticulum]
   Genes: GSTM4

624. (No11)
   2.8935e-08 prot_O15217 [extracellular] + pmet_HMR_2074 [endoplasmic reticulum] -> estrone-2,3-quinone [endoplasmic reticulum] + GSH [endoplasmic reticulum]
   Genes: GSTA4

625. (No12)
   2.8935e-08 prot_Q9Y2Q3 [extracellular] + pmet_HMR_2074 [endoplasmic reticulum] -> estrone-2,3-quinone [endoplasmic reticulum] + GSH [endoplasmic reticulum]
   Genes: GSTK1

626. (No13)
   2.8935e-08 prot_P28161 [extracellular] + pmet_HMR_2074 [endoplasmic reticulum] -> estrone-2,3-quinone [endoplasmic reticulum] + GSH [endoplasmic reticulum]
   Genes: GSTM2

627. (No14)
   2.8935e-08 prot_P08263 [extracellular] + pmet_HMR_2074 [endoplasmic reticulum] -> estrone-2,3-quinone [endoplasmic reticulum] + GSH [endoplasmic reticulum]
   Genes: GSTA1

628. (reversible) (No2)
   2.0276e-07 prot_P09211 [extracellular] + pmet_HMR_2074_REV [endoplasmic reticulum] -> 2-hydroxyestrone-4-S-glutathione [endoplasmic reticulum]
   Genes: GSTP1

629. (reversible) (No3)
   2.0276e-07 prot_Q99735 [extracellular] + pmet_HMR_2074_REV [endoplasmic reticulum] -> 2-hydroxyestrone-4-S-glutathione [endoplasmic reticulum]
   Genes: MGST2

630. (reversible) (No4)
   2.0276e-07 prot_O43708 [extracellular] + pmet_HMR_2074_REV [endoplasmic reticulum] -> 2-hydroxyestrone-4-S-glutathione [endoplasmic reticulum]
   Genes: GSTZ1